Pathway: Metabolic pathways - Bos taurus (cow) (part 5 of 15)
KEGG pathway bta01100
Organism: Bos taurus (cow) (Eukaryotes > Animals > Mammals > Artiodactyla)
Derived from the reference map by orthology, which does not show that the pathway is active here.

Molybdenum cofactor biosynthesis, GTP => molybdenum cofactor (module M00880, complete in this genome)
1) GTP <=> (8S)-3',8-Cyclo-7,8-dihydroguanosine 5'-triphosphate. GTP + S-Adenosyl-L-methionine + Reduced acceptor <=> (8S)-3',8-Cyclo-7,8-dihydroguanosine 5'-triphosphate + 5'-Deoxyadenosine + L-Methionine + Acceptor (R09394, EC 4.1.99.22). Catalysed by GTP 3',8-cyclase / cyclic pyranopterin monophosphate synthase: MOCS1 (281917).
2) (8S)-3',8-Cyclo-7,8-dihydroguanosine 5'-triphosphate <=> Precursor Z. (8S)-3',8-Cyclo-7,8-dihydroguanosine 5'-triphosphate + H2O <=> Precursor Z + Diphosphate (R11372, EC 4.6.1.17). Catalysed by GTP 3',8-cyclase / cyclic pyranopterin monophosphate synthase: MOCS1.
3) Precursor Z <=> Molybdopterin. Precursor Z + 2 Thiocarboxy-[sulfur-carrier protein] <=> Molybdopterin + 2 Sulfur-carrier protein (R09395, EC 2.8.1.12). Catalysed by molybdopterin synthase catalytic subunit: MOCS2 (507986).
4) Molybdopterin <=> Adenylated molybdopterin. ATP + Molybdopterin <=> Diphosphate + Adenylated molybdopterin (R09726, EC 2.7.7.75). Catalysed by gephyrin: GPHN (535194).
5) Adenylated molybdopterin <=> Molybdoenzyme molybdenum cofactor. Adenylated molybdopterin + Molybdate <=> Molybdoenzyme molybdenum cofactor + AMP + H2O (R09735, EC 2.10.1.1). Catalysed by gephyrin: GPHN.

Guanine ribonucleotide degradation, GMP => Urate (module M00959, complete in this genome)
1) GMP <=> Guanosine. GMP + H2O <=> Guanosine + Orthophosphate (R01227, EC 3.1.3.5). Catalysed by 5'-nucleotidase: NT5C2, NT5C1A, NT5DC4, NT5C1B, NT5C, NT5M; 5'-nucleotidase: NT5E.
2) Guanosine <=> Guanine. Guanosine + Orthophosphate <=> Guanine + alpha-D-Ribose 1-phosphate (R02147, EC 2.4.2.1). Catalysed by purine-nucleoside phosphorylase: PNP, 790312; purine-nucleoside/S-methyl-5'-thioadenosine phosphorylase / adenosine deaminase: LACC1.
3) Guanine <=> Xanthine. Guanine + H2O <=> Xanthine + Ammonia (R01676, EC 3.5.4.3). Catalysed by guanine deaminase: GDA (525937).
4) Xanthine <=> Urate. Reaction R02103 (XDH), as in step 7 of module M00958. Alternatively: Reaction R02107 (XDH), as in step 7 of module M00958.

Thyroid hormone biosynthesis, tyrosine => triiodothyronine/thyroxine (module M00043, complete in this genome)
1) L-Tyrosine <=> 3-Iodo-L-tyrosine. Hydroiodic acid + 3-Iodo-L-tyrosine <=> Iodine + L-Tyrosine (R03539, EC 1.11.1.8). Catalysed by thyroid peroxidase: TPO (525013).
2) 3-Iodo-L-tyrosine <=> 3,5-Diiodo-L-tyrosine. Hydroiodic acid + 3,5-Diiodo-L-tyrosine <=> 3-Iodo-L-tyrosine + Iodine (R03973, EC 1.11.1.8). Catalysed by thyroid peroxidase: TPO.
3) 3,5-Diiodo-L-tyrosine <=> Triiodothyronine. 3-Iodo-L-tyrosine + 3,5-Diiodo-L-tyrosine + Hydrogen peroxide <=> Triiodothyronine + Dehydroalanine + 2 H2O (R03953, EC 1.11.1.8). Catalysed by thyroid peroxidase: TPO.
4) From the product of step 2: 3,5-Diiodo-L-tyrosine <=> Thyroxine. 2 3,5-Diiodo-L-tyrosine + Hydrogen peroxide <=> Thyroxine + Dehydroalanine + 2 H2O (R03208, EC 1.11.1.8). Catalysed by thyroid peroxidase: TPO.

Methionine degradation (module M00035, complete in this genome)
1) L-Methionine <=> S-Adenosyl-L-methionine. Reaction R00177 (MAT2A, MAT1A, MAT2B), as in step 1 of module M00034.
2) S-Adenosyl-L-methionine <=> S-Adenosyl-L-homocysteine. S-Adenosyl-L-methionine + DNA cytosine <=> S-Adenosyl-L-homocysteine + 5-Methylcytosine in DNA (R04858, EC 2.1.1.37). Catalysed by DNA (cytosine-5)-methyltransferase 1: DNMT1 (281119); DNA (cytosine-5)-methyltransferase 3: DNMT3A (359716).
3) S-Adenosyl-L-homocysteine <=> L-Homocysteine. S-Adenosyl-L-homocysteine + H2O <=> Adenosine + L-Homocysteine (R00192, EC 3.13.2.1). Catalysed by adenosylhomocysteinase: AHCYL1 (505511), AHCY (508158), AHCYL2 (532836).
4) L-Serine + L-Homocysteine <=> L-Cystathionine. L-Serine + L-Homocysteine <=> L-Cystathionine + H2O (R01290, EC 4.2.1.22). Catalysed by cystathionine beta-synthase: CBS (514525).

Adenine ribonucleotide biosynthesis, IMP => ADP,ATP (module M00049, complete in this genome)
1) IMP <=> N6-(1,2-Dicarboxyethyl)-AMP. GTP + IMP + L-Aspartate <=> GDP + Orthophosphate + N6-(1,2-Dicarboxyethyl)-AMP (R01135, EC 6.3.4.4). Catalysed by adenylosuccinate synthase: ADSS2 (522529), ADSS1 (784089).
2) N6-(1,2-Dicarboxyethyl)-AMP <=> AMP. N6-(1,2-Dicarboxyethyl)-AMP <=> Fumarate + AMP (R01083, EC 4.3.2.2). Catalysed by adenylosuccinate lyase: ADSL.
3) AMP => ADP. ATP + AMP <=> 2 ADP (R00127, EC 2.7.4.3). Catalysed by adenylate kinase: AK1 (280715), AK2 (280716), AK7 (511269), AK4 (517063), AK5 (613448), AK8 (615606); adenylate kinase: AK6 (102216273); adenylate/nucleoside-diphosphate kinase: AK9. Alternatively: Nucleoside triphosphate + AMP <=> NDP + ADP (R00333, EC 2.7.4.10). Catalysed by nucleoside-triphosphate--adenylate kinase: AK3 (281613).
4) ADP <=> ATP. ATP + NDP <=> ADP + Nucleoside triphosphate (R00331, EC 2.7.4.6). Catalysed by nucleoside-diphosphate kinase: 104968435, NME1, NME6, NME3, NME7, NME2, NME4; adenylate/nucleoside-diphosphate kinase: AK9.

Inositol phosphate metabolism, PI=> PIP2 => Ins(1,4,5)P3 => Ins(1,3,4,5)P4 (module M00130, complete in this genome)
1) 1-Phosphatidyl-D-myo-inositol <=> 1-Phosphatidyl-1D-myo-inositol 4-phosphate. ATP + 1-Phosphatidyl-D-myo-inositol <=> ADP + 1-Phosphatidyl-1D-myo-inositol 4-phosphate (R03361, EC 2.7.1.67). Catalysed by phosphatidylinositol 4-kinase A: PI4KA (282309); phosphatidylinositol 4-kinase type 2: PI4K2A (507860), PI4K2B (521790); phosphatidylinositol 4-kinase B: PI4KB (286846).
2) 1-Phosphatidyl-1D-myo-inositol 4-phosphate <=> 1-Phosphatidyl-D-myo-inositol 4,5-bisphosphate. ATP + 1-Phosphatidyl-1D-myo-inositol 4-phosphate <=> ADP + 1-Phosphatidyl-D-myo-inositol 4,5-bisphosphate (R03469, EC 2.7.1.68). Catalysed by 1-phosphatidylinositol-4-phosphate 5-kinase: PIP5K1A (100125224), PIP5K1C (508819), PIP5K1B (537654); phosphatidylinositol-4-phosphate 5-kinase-like protein 1: PIP5KL1 (523736).
3) 1-Phosphatidyl-D-myo-inositol 4,5-bisphosphate <=> D-myo-Inositol 1,4,5-trisphosphate. 1-Phosphatidyl-D-myo-inositol 4,5-bisphosphate + H2O <=> D-myo-Inositol 1,4,5-trisphosphate + 1,2-Diacyl-sn-glycerol (R03435, EC 3.1.4.11). Catalysed by phosphatidylinositol phospholipase C, gamma-1: PLCG1 (281987); phosphatidylinositol phospholipase C, delta: PLCD1 (281986), PLCD3 (513057), PLCD4 (540771); phosphatidylinositol phospholipase C, beta: PLCB4 (281985), PLCB1 (287026), PLCB2 (508888), PLCB3 (515669); phosphatidylinositol phospholipase C, gamma-2: PLCG2 (100337091); phosphatidylinositol phospholipase C, epsilon: PLCE1 (519037); phosphatidylinositol phospholipase C, zeta: PLCZ1 (497026); phosphatidylinositol phospholipase C, eta: PLCH1 (513565), PLCH2 (514590).
4) D-myo-Inositol 1,4,5-trisphosphate <=> 1D-myo-Inositol 1,3,4,5-tetrakisphosphate. ATP + D-myo-Inositol 1,4,5-trisphosphate <=> ADP + 1D-myo-Inositol 1,3,4,5-tetrakisphosphate (R03433, EC 2.7.1.127). Catalysed by 1D-myo-inositol-triphosphate 3-kinase: ITPKC (534051), ITPKB (540877), ITPKA (615813).

Inositol phosphate metabolism, Ins(1,3,4,5)P4 => Ins(1,3,4)P3 => myo-inositol (module M00131, complete in this genome)
1) 1D-myo-Inositol 1,3,4,5-tetrakisphosphate <=> 1D-myo-Inositol 1,3,4-trisphosphate. 1D-myo-Inositol 1,3,4,5-tetrakisphosphate + H2O <=> 1D-myo-Inositol 1,3,4-trisphosphate + Orthophosphate (R03430, EC 3.1.3.56). Catalysed by inositol polyphosphate 5-phosphatase INPP5A: INPP5A (615232); inositol polyphosphate 5-phosphatase INPP5J/K: INPP5K (514123), INPP5J (514307).
2) 1D-myo-Inositol 1,3,4-trisphosphate <=> D-myo-Inositol 3,4-bisphosphate. 1D-myo-Inositol 1,3,4-trisphosphate + H2O <=> D-myo-Inositol 3,4-bisphosphate + Orthophosphate (R03427, EC 3.1.3.57). Catalysed by inositol polyphosphate 1-phosphatase: INPP1 (281869).
3) D-myo-Inositol 3,4-bisphosphate <=> 1D-myo-Inositol 3-phosphate. D-myo-Inositol 3,4-bisphosphate + H2O <=> 1D-myo-Inositol 3-phosphate + Orthophosphate (R04372, EC 3.1.3.66). Catalysed by inositol polyphosphate-4-phosphatase: INPP4B (534793), INPP4A (535487).
4) 1D-myo-Inositol 3-phosphate <=> myo-Inositol. 1D-myo-Inositol 3-phosphate + H2O <=> myo-Inositol + Orthophosphate (R01187, EC 3.1.3.25). Catalysed by myo-inositol-1(or 4)-monophosphatase: IMPA1 (281865), IMPA2 (511124).

Glycosaminoglycan biosynthesis, linkage tetrasaccharide (module M00057, complete in this genome)
1) [Protein]-L-serine <=> (Xyl)1 (Ser)1. UDP-D-xylose + [Protein]-L-serine <=> UDP + G00154 (R05925, EC 2.4.2.26). Catalysed by protein xylosyltransferase: XYLT2 (493989), XYLT1 (541295).
2) (Xyl)1 (Ser)1 <=> (Gal)1 (Xyl)1 (Ser)1. UDP-D-galactose + G00154 <=> UDP + G00155 (R05926, EC 2.4.1.133). Catalysed by xylosylprotein 4-beta-galactosyltransferase: B4GALT7 (507559).
3) (Gal)1 (Xyl)1 (Ser)1 <=> (Gal)2 (Xyl)1 (Ser)1. UDP-D-galactose + G00155 <=> UDP + G00156 (R05927, EC 2.4.1.134). Catalysed by galactosylxylosylprotein 3-beta-galactosyltransferase: B3GALT6 (522406).
4) (Gal)2 (Xyl)1 (Ser)1 <=> (Gal)2 (GlcA)1 (Xyl)1 (Ser)1. UDP-D-glucuronate + G00156 <=> UDP + G00157 (R05928, EC 2.4.1.135). Catalysed by galactosylgalactosylxylosylprotein 3-beta-glucuronosyltransferase 3: B3GAT3 (404162).

Melatonin biosynthesis, animals, tryptophan => serotonin => melatonin (module M00037, complete in this genome)
1) L-Tryptophan <=> 5-Hydroxy-L-tryptophan. Tetrahydrobiopterin + L-Tryptophan + Oxygen <=> 5-Hydroxy-L-tryptophan + Dihydrobiopterin + H2O (R01814, EC 1.14.16.4). Catalysed by tryptophan 5-monooxygenase: TPH2 (100336620), TPH1 (781941).
2) 5-Hydroxy-L-tryptophan <=> Serotonin. 5-Hydroxy-L-tryptophan <=> Serotonin + CO2 (R02701, EC 4.1.1.28). Catalysed by aromatic-L-amino-acid/L-tryptophan decarboxylase: DDC.
3) Serotonin <=> N-Acetylserotonin. Acetyl-CoA + Serotonin <=> CoA + N-Acetylserotonin (R02911, EC 2.3.1.87). Catalysed by arylalkylamine N-acetyltransferase: 112442710, AANAT (281583).
4) N-Acetylserotonin <=> Melatonin. S-Adenosyl-L-methionine + N-Acetylserotonin <=> S-Adenosyl-L-homocysteine + Melatonin (R03130, EC 2.1.1.4). Catalysed by acetylserotonin O-methyltransferase: ASMT (281013).

Histidine degradation, histidine => N-formiminoglutamate => glutamate (module M00045, complete in this genome)
1) L-Histidine <=> Urocanate. L-Histidine <=> Urocanate + Ammonia (R01168, EC 4.3.1.3). Catalysed by histidine ammonia-lyase: HAL (615205).
2) Urocanate <=> 4-Imidazolone-5-propanoate. 4-Imidazolone-5-propanoate <=> Urocanate + H2O (R02914, EC 4.2.1.49). Catalysed by urocanate hydratase: UROC1 (100336419).
3) 4-Imidazolone-5-propanoate <=> N-Formimino-L-glutamate. 4-Imidazolone-5-propanoate + H2O <=> N-Formimino-L-glutamate (R02288, EC 3.5.2.7). Catalysed by imidazolonepropionase: AMDHD1 (505315).
4) N-Formimino-L-glutamate <=> N-Formyl-L-glutamate. Reaction R02286. No gene is listed for this step.
5) N-Formyl-L-glutamate <=> L-Glutamate. Reaction R00525. No gene is listed for this step.
* Alternative to steps 4-5: N-Formimino-L-glutamate <=> L-Glutamate. 5-Formiminotetrahydrofolate + L-Glutamate <=> Tetrahydrofolate + N-Formimino-L-glutamate (R02287, EC 2.1.2.5). Catalysed by glutamate formiminotransferase / formiminotetrahydrofolate cyclodeaminase: FTCD (535816).

Glycine cleavage system (module M00621, complete in this genome)
1) Glycine + Lipoylprotein <=> [Protein]-S8-aminomethyldihydrolipoyllysine + CO2 (R03425, EC 1.4.4.2). Catalysed by glycine cleavage system P protein (glycine dehydrogenase): GLDC (507688).
2) [Protein]-S8-aminomethyldihydrolipoyllysine + Tetrahydrofolate <=> Dihydrolipoylprotein + 5,10-Methylenetetrahydrofolate + Ammonia (R04125, EC 2.1.2.10). Catalysed by glycine cleavage system T protein (aminomethyltransferase): AMT (280719).
3) Dihydrolipoylprotein <=> Lipoylprotein. Dihydrolipoylprotein + NAD+ <=> Lipoylprotein + NADH + H+ (R03815, EC 1.8.1.4). Catalysed by dihydrolipoyl dehydrogenase: DLD.
4) From the substrate of step 2: Glycine + Tetrahydrofolate <=> Ammonia + 5,10-Methylenetetrahydrofolate. Glycine + Tetrahydrofolate + NAD+ <=> 5,10-Methylenetetrahydrofolate + Ammonia + CO2 + NADH + H+ (R01221, EC 1.4.1.27). Catalysed by glycine cleavage system P protein (glycine dehydrogenase): GLDC; dihydrolipoyl dehydrogenase: DLD; glycine cleavage system T protein (aminomethyltransferase): AMT; glycine cleavage system H protein: 101905887, 132346346, GCSH (317723), 614208, 787129.

Galactose degradation, Leloir pathway, galactose => alpha-D-glucose-1P (module M00632, complete in this genome)
1) D-Galactose <=> alpha-D-Galactose (R10619, EC 5.1.3.3). Catalysed by aldose 1-epimerase: GALM (616676).
2) alpha-D-Galactose <=> alpha-D-Galactose 1-phosphate. ATP + alpha-D-Galactose <=> ADP + alpha-D-Galactose 1-phosphate (R01092, EC 2.7.1.6). Catalysed by galactokinase: GALK1 (530855).
3) alpha-D-Galactose 1-phosphate + UDP-glucose <=> UDP-alpha-D-galactose + D-Glucose 1-phosphate. UDP-glucose + alpha-D-Galactose 1-phosphate <=> D-Glucose 1-phosphate + UDP-alpha-D-galactose (R00955, EC 2.7.7.12). Catalysed by UDPglucose--hexose-1-phosphate uridylyltransferase: GALT (506997).
4) UDP-alpha-D-galactose <=> UDP-glucose. UDP-glucose <=> UDP-alpha-D-galactose (R00291, EC 5.1.3.2). Catalysed by UDP-glucose 4-epimerase: GALE (523154).

Sulfoglycolipids biosynthesis, ceramide/1-alkyl-2-acylglycerol => sulfatide/seminolipid (module M00067, complete in this genome)
1) N-Acylsphingosine <=> Galactosylceramide. UDP-alpha-D-galactose + N-Acylsphingosine <=> UDP + Galactosylceramide (R01500, EC 2.4.1.47). Catalysed by ceramide galactosyltransferase: UGT8 (281566).
2) Galactosylceramide <=> Sulfatide. 3'-Phosphoadenylyl sulfate + Galactosylceramide <=> Adenosine 3',5'-bisphosphate + Sulfatide (R04017, EC 2.8.2.11). Catalysed by galactosylceramide sulfotransferase: 101906447, GAL3ST1 (513295).
3) New starting compound: 1-Alkyl-2-acylglycerol <=> Galactosyl-1-alkyl-2-acylglycerol. 1-Alkyl-2-acylglycerol + UDP-alpha-D-galactose <=> Galactosyl-1-alkyl-2-acylglycerol + UDP (R10804, EC 2.4.1.47). Catalysed by ceramide galactosyltransferase: UGT8.
4) Galactosyl-1-alkyl-2-acylglycerol <=> Seminolipid. 3'-Phosphoadenylyl sulfate + Galactosyl-1-alkyl-2-acylglycerol <=> Adenosine 3',5'-bisphosphate + Seminolipid (R10805, EC 2.8.2.11). Catalysed by galactosylceramide sulfotransferase: 101906447, GAL3ST1.

Dermatan sulfate degradation (module M00076, complete in this genome)
1) Dermatan sulfate <=> (GalNAc)2 (GlcA)1 (LIdoA)1 (S)3. Reaction R07820. No gene is listed for this step.
2) (GalNAc)2 (GlcA)1 (LIdoA)1 (S)3 <=> (GalNAc)2 (GlcA)1 (LIdoA)1 (S)2. G13041 + H2O <=> G13042 + Sulfate (R07821, EC 3.1.6.13). Catalysed by iduronate 2-sulfatase: IDS.
3) (GalNAc)2 (GlcA)1 (LIdoA)1 (S)2 <=> (GalNAc)2 (GlcA)1 (S)2. G13042 + H2O <=> G12336 + L-Iduronic acid (R07822, EC 3.2.1.76). Catalysed by L-iduronidase: IDUA.
4) (GalNAc)2 (GlcA)1 (S)2 <=> (GalNAc)2 (GlcA)1 (S)1. G12336 + H2O <=> G13043 + Sulfate (R07823, EC 3.1.6.12). Catalysed by arylsulfatase B: ARSB (538401).
5) (GalNAc)2 (GlcA)1 (S)1 <=> DWA-2. G13043 + H2O <=> DWA-2 + N-Acetylgalactosamine (R07824, EC 3.2.1.35). Catalysed by hyaluronoglucosaminidase: HYAL2 (281838), SPAM1 (353352), 509761, HYAL1 (515397), HYAL4 (518161), HYAL6 (527125), HYAL3 (616562).

Fatty acid biosynthesis, initiation (module M00082, complete in this genome)
1) Acetyl-CoA <=> Malonyl-CoA. ATP + Acetyl-CoA + HCO3- <=> ADP + Orthophosphate + Malonyl-CoA (R00742, EC 6.4.1.2). Catalysed by acetyl-CoA carboxylase / biotin carboxylase 2: ACACB (515338); acetyl-CoA carboxylase / biotin carboxylase 1: ACACA (281590).
2) Malonyl-CoA <=> Malonyl-[acyl-carrier protein]. Malonyl-CoA + Acyl-carrier protein <=> CoA + Malonyl-[acyl-carrier protein] (R01626, EC 2.3.1.39, 2.3.1.85). Catalysed by [acyl-carrier-protein] S-malonyltransferase: MCAT (508130); fatty acid synthase, animal type: FASN.
3) From the substrate of step 1: Acetyl-CoA <=> Acetyl-[acyl-carrier protein]. Acetyl-CoA + Acyl-carrier protein <=> CoA + Acetyl-[acyl-carrier protein] (R01624, EC 2.3.1.85). Catalysed by fatty acid synthase, animal type: FASN.
4) Acetyl-[acyl-carrier protein] + Malonyl-[acyl-carrier protein] <=> Acetoacetyl-[acp]. Reaction R04355 (FASN, OXSM), as in step 1 of module M00083.

Triacylglycerol biosynthesis (module M00089, complete in this genome)
1) sn-Glycerol 3-phosphate <=> 1-Acyl-sn-glycerol 3-phosphate. sn-Glycerol 3-phosphate + Acyl-CoA <=> 1-Acyl-sn-glycerol 3-phosphate + CoA (R00851, EC 2.3.1.15). Catalysed by glycerol-3-phosphate O-acyltransferase 1/2: GPAM (497202), GPAT2 (526739); glycerol-3-phosphate O-acyltransferase 3/4: GPAT4 (511614), GPAT3 (519739).
2) 1-Acyl-sn-glycerol 3-phosphate <=> Phosphatidate. Phosphatidate + CoA <=> 1-Acyl-sn-glycerol 3-phosphate + Acyl-CoA (R02241, EC 2.3.1.51). Catalysed by lysophosphatidate acyltransferase: AGPAT1 (282137), AGPAT2 (512112); lysocardiolipin and lysophospholipid acyltransferase: LCLAT1 (520912); lysophospholipid acyltransferase 1/2: MBOAT1 (541284), MBOAT2 (785489); lysophosphatidic acid acyltransferase / lysophosphatidylinositol acyltransferase: AGPAT3 (506607), AGPAT4 (507456); lysophosphatidiate acyltransferase: AGPAT5 (530414).
3) Phosphatidate <=> 1,2-Diacyl-sn-glycerol. Phosphatidate + H2O <=> 1,2-Diacyl-sn-glycerol + Orthophosphate (R02239, EC 3.1.3.4). Catalysed by phospholipid phosphatase: 101905992, PLPP2 (504545), PLPP1 (617172), PLPP3 (617707); phosphatidate phosphatase LPIN: LPIN2 (514448), LPIN3 (521637), LPIN1 (537224).
4) 1,2-Diacyl-sn-glycerol <=> Triacylglycerol. Triacylglycerol + CoA <=> 1,2-Diacyl-sn-glycerol + Acyl-CoA (R02251, EC 2.3.1.20). Catalysed by diacylglycerol O-acyltransferase 1: DGAT1 (282609); diacylglycerol O-acyltransferase 2: DGAT2 (404129); 2-acylglycerol O-acyltransferase 3: 618076.

UDP-GlcNAc biosynthesis, eukaryotes, Fru-6P => UDP-GlcNAc (module M00892, complete in this genome)
1) D-Fructose 6-phosphate <=> D-Glucosamine 6-phosphate. L-Glutamine + D-Fructose 6-phosphate <=> L-Glutamate + D-Glucosamine 6-phosphate (R00768, EC 2.6.1.16). Catalysed by glutamine---fructose-6-phosphate transaminase (isomerizing): GFPT1 (281779), GFPT2 (530101).
2) D-Glucosamine 6-phosphate <=> N-Acetyl-D-glucosamine 6-phosphate. Acetyl-CoA + D-Glucosamine 6-phosphate <=> CoA + N-Acetyl-D-glucosamine 6-phosphate (R02058, EC 2.3.1.4). Catalysed by glucosamine-phosphate N-acetyltransferase: GNPNAT1 (512299).
3) N-Acetyl-D-glucosamine 6-phosphate <=> N-Acetyl-alpha-D-glucosamine 1-phosphate (R08193, EC 5.4.2.3). Catalysed by phosphoacetylglucosamine mutase: PGM3 (505648).
4) N-Acetyl-alpha-D-glucosamine 1-phosphate <=> UDP-N-acetyl-alpha-D-glucosamine. UTP + N-Acetyl-alpha-D-glucosamine 1-phosphate <=> Diphosphate + UDP-N-acetyl-alpha-D-glucosamine (R00416, EC 2.7.7.23). Catalysed by UDP-N-acetylglucosamine/UDP-N-acetylgalactosamine diphosphorylase: UAP1L1 (100299558), UAP1 (535325).

Proline metabolism (module M00972, complete in this genome)
1) L-Ornithine <=> L-Glutamate 5-semialdehyde. L-Ornithine + 2-Oxoglutarate <=> L-Glutamate 5-semialdehyde + L-Glutamate (R00667, EC 2.6.1.13). Catalysed by ornithine--oxo-acid transaminase: OAT (505323).
2) L-Glutamate 5-semialdehyde <=> (S)-1-Pyrroline-5-carboxylate. L-Glutamate 5-semialdehyde <=> (S)-1-Pyrroline-5-carboxylate + H2O (R03314). Non-enzymatic.
3) (S)-1-Pyrroline-5-carboxylate <=> L-Proline. L-Proline + NAD+ <=> (S)-1-Pyrroline-5-carboxylate + NADH + H+ (R01248, EC 1.5.1.2). Catalysed by pyrroline-5-carboxylate reductase: PYCR2 (504987), PYCR3 (512526), PYCR1 (539606). Alternatively: L-Proline + NADP+ <=> (S)-1-Pyrroline-5-carboxylate + NADPH + H+ (R01251, EC 1.5.1.2). Catalysed by pyrroline-5-carboxylate reductase: PYCR2, PYCR3, PYCR1.
4) L-Proline <=> (S)-1-Pyrroline-5-carboxylate. L-Proline + Quinone <=> (S)-1-Pyrroline-5-carboxylate + Hydroquinone (R01253, EC 1.5.5.2). Catalysed by proline dehydrogenase: PRODH (505094).

GPI-anchor remodeling (module M00983, complete in this genome)
1) C22970 <=> C22971. C22970 + H2O <=> C22971 + Hexadecanoic acid (R13398, EC 3.-.-.-). Catalysed by GPI inositol-deacylase: PGAP1 (504677).
2) C22971 <=> C22963. C22971 + H2O <=> C22963 + Ethanolamine phosphate (R13399, EC 3.1.-.-). Catalysed by ethanolamine phosphate phosphodiesterase: MPPE1 (506830).
3) C22963 <=> C22964. C22963 + H2O <=> C22964 + Unsaturated fatty acid (R13394, EC 3.1.1.-). Catalysed by post-GPI attachment to proteins factor 3: PGAP3 (513258).
4) C22964 <=> C22965. C22964 + Stearoyl-CoA <=> C22965 + CoA (R13396, EC 2.3.1.-). Catalysed by post-GPI attachment to proteins factor 2: PGAP2 (540520).

Serine biosynthesis, glycerate-3P => serine (module M00020, complete in this genome)
1) 3-Phospho-D-glycerate <=> 3-Phosphonooxypyruvate. 3-Phospho-D-glycerate + NAD+ <=> 3-Phosphonooxypyruvate + NADH + H+ (R01513, EC 1.1.1.95). Catalysed by D-3-phosphoglycerate dehydrogenase / 2-oxoglutarate reductase: PHGDH (505103).
2) 3-Phosphonooxypyruvate <=> O-Phospho-L-serine. O-Phospho-L-serine + 2-Oxoglutarate <=> 3-Phosphonooxypyruvate + L-Glutamate (R04173, EC 2.6.1.52). Catalysed by phosphoserine aminotransferase: PSAT1 (533044).
3) O-Phospho-L-serine <=> L-Serine. O-Phospho-L-serine + H2O <=> L-Serine + Orthophosphate (R00582, EC 3.1.3.3). Catalysed by phosphoserine phosphatase: PSPH (533630).

GABA (gamma-Aminobutyrate) shunt (module M00027, complete in this genome)
1) L-Glutamate <=> 4-Aminobutanoate. L-Glutamate <=> 4-Aminobutanoate + CO2 (R00261, EC 4.1.1.15). Catalysed by glutamate decarboxylase: GAD2 (512459), GAD1 (517552), 529488.
2) 4-Aminobutanoate <=> Succinate semialdehyde. 4-Aminobutanoate + 2-Oxoglutarate <=> Succinate semialdehyde + L-Glutamate (R01648, EC 2.6.1.19). Catalysed by 4-aminobutyrate aminotransferase / (S)-3-amino-2-methylpropionate transaminase: ABAT (280969).
3) Succinate semialdehyde <=> Succinate. Succinate semialdehyde + NAD+ + H2O <=> Succinate + NADH + H+ (R00713, EC 1.2.1.24). Catalysed by succinate-semialdehyde dehydrogenase: ALDH5A1 (532724).

C10-C20 isoprenoid biosynthesis, non-plant eukaryotes (module M00367, complete in this genome)
1) Dimethylallyl diphosphate + Isopentenyl diphosphate <=> Geranyl diphosphate. Dimethylallyl diphosphate + Isopentenyl diphosphate <=> Diphosphate + Geranyl diphosphate (R01658, EC 2.5.1.1). Catalysed by farnesyl diphosphate synthase: FDPS (281156); geranylgeranyl diphosphate synthase, type III: GGPS1 (780882).
2) Geranyl diphosphate + Isopentenyl diphosphate <=> trans,trans-Farnesyl diphosphate. Geranyl diphosphate + Isopentenyl diphosphate <=> Diphosphate + trans,trans-Farnesyl diphosphate (R02003, EC 2.5.1.10). Catalysed by farnesyl diphosphate synthase: FDPS; geranylgeranyl diphosphate synthase, type III: GGPS1.
3) trans,trans-Farnesyl diphosphate + Isopentenyl diphosphate <=> Geranylgeranyl diphosphate. trans,trans-Farnesyl diphosphate + Isopentenyl diphosphate <=> Diphosphate + Geranylgeranyl diphosphate (R02061, EC 2.5.1.29). Catalysed by geranylgeranyl diphosphate synthase, type III: GGPS1.

Inositol phosphate metabolism, Ins(1,3,4)P3 => phytate (module M00132, complete in this genome)
1) 1D-myo-Inositol 1,3,4-trisphosphate <=> 1D-myo-Inositol 1,3,4,6-tetrakisphosphate. ATP + 1D-myo-Inositol 1,3,4-trisphosphate <=> ADP + 1D-myo-Inositol 1,3,4,6-tetrakisphosphate (R03429, EC 2.7.1.159). Catalysed by inositol-1,3,4-trisphosphate 5/6-kinase / inositol-tetrakisphosphate 1-kinase: ITPK1 (518488).
2) 1D-myo-Inositol 1,3,4,6-tetrakisphosphate <=> 1D-myo-Inositol 1,3,4,5,6-pentakisphosphate. ATP + 1D-myo-Inositol 1,3,4,6-tetrakisphosphate <=> ADP + 1D-myo-Inositol 1,3,4,5,6-pentakisphosphate (R03478, EC 2.7.1.140). Catalysed by inositol-polyphosphate multikinase: IPMK (615135).
3) 1D-myo-Inositol 1,3,4,5,6-pentakisphosphate <=> Phytic acid. Phytic acid + ADP <=> 1D-myo-Inositol 1,3,4,5,6-pentakisphosphate + ATP (R05202, EC 2.7.1.158). Catalysed by inositol-pentakisphosphate 2-kinase: IPPK (521083).

Glycosaminoglycan biosynthesis, chondroitin sulfate backbone (module M00058, complete in this genome)
1) (Gal)2 (GlcA)1 (Xyl)1 (Ser)1 <=> (Gal)2 (GalNAc)1 (GlcA)1 (Xyl)1 (Ser)1. UDP-N-acetyl-D-galactosamine + G00157 <=> UDP + G00158 (R05929, EC 2.4.1.174). Catalysed by chondroitin sulfate N-acetylgalactosaminyltransferase 1/2: CSGALNACT2 (509328), CSGALNACT1 (528057).
2) (Gal)2 (GalNAc)1 (GlcA)1 (Xyl)1 (Ser)1 <=> (Gal)2 (GalNAc)1 (GlcA)2 (Xyl)1 (Ser)1. UDP-D-glucuronate + G00158 <=> UDP + G00159 (R05931, EC 2.4.1.226). Catalysed by chondroitin polymerizing factor: CHPF (540002); chondroitin polymerizing factor 2: CHPF2 (100616099); chondroitin sulfate synthase: CHSY1 (281690), CHSY3 (528149).
3) (Gal)2 (GalNAc)1 (GlcA)2 (Xyl)1 (Ser)1 <=> (Gal)2 (GalNAc)2 (GlcA)2 (Xyl)1 (Ser)1. UDP-N-acetyl-D-galactosamine + G00159 <=> UDP + G00160 (R05932, EC 2.4.1.175). Catalysed by chondroitin polymerizing factor: CHPF; chondroitin sulfate synthase: CHSY1, CHSY3.

Glycosaminoglycan biosynthesis, heparan sulfate backbone (module M00059, complete in this genome)
1) (Gal)2 (GlcA)1 (Xyl)1 (Ser)1 <=> (Gal)2 (GlcA)1 (GlcNAc)1 (Xyl)1 (Ser)1. UDP-N-acetyl-D-glucosamine + G00157 <=> UDP + G00162 (R05930, EC 2.4.1.223). Catalysed by alpha-1,4-N-acetylglucosaminyltransferase EXTL2: EXTL2 (540527); alpha-1,4-N-acetylglucosaminyltransferase EXTL3: EXTL3 (783970).
2) (Gal)2 (GlcA)1 (GlcNAc)1 (Xyl)1 (Ser)1 <=> (Gal)2 (GlcA)2 (GlcNAc)1 (Xyl)1 (Ser)1. UDP-D-glucuronate + G00162 <=> UDP + G00163 (R05935, EC 2.4.1.225). Catalysed by glucuronyl/N-acetylglucosaminyl transferase EXT1: EXT1 (538602); glucuronyl/N-acetylglucosaminyl transferase EXT2: EXT2 (281151).
3) (Gal)2 (GlcA)2 (GlcNAc)1 (Xyl)1 (Ser)1 <=> (Gal)2 (GlcA)2 (GlcNAc)2 (Xyl)1 (Ser)1. UDP-N-acetyl-D-glucosamine + G00163 <=> UDP + G00164 (R05936, EC 2.4.1.224). Catalysed by alpha-1,4-N-acetylglucosaminyltransferase EXTL1: EXTL1 (511060); alpha-1,4-N-acetylglucosaminyltransferase EXTL3: EXTL3.

Creatine pathway (module M00047, complete in this genome)
1) L-Arginine <=> Guanidinoacetate. L-Arginine + Glycine <=> L-Ornithine + Guanidinoacetate (R00565, EC 2.1.4.1). Catalysed by glycine amidinotransferase: GATM (414732).
2) Guanidinoacetate <=> Creatine. S-Adenosyl-L-methionine + Guanidinoacetate <=> S-Adenosyl-L-homocysteine + Creatine (R01883, EC 2.1.1.2). Catalysed by guanidinoacetate N-methyltransferase: GAMT (515270).
3) Creatine <=> Phosphocreatine. ATP + Creatine <=> ADP + Phosphocreatine (R01881, EC 2.7.3.2). Catalysed by creatine kinase: CKMT1A (281692), CKB (516210), CKMT2 (538944); creatine kinase M-type: CKM (286822).
4) Phosphocreatine <=> Creatinine. Phosphocreatine <=> Creatinine + Orthophosphate (R07420). Non-enzymatic.

Conjugated bile acid biosynthesis, cholate => taurocholate/glycocholate (module M00106, complete in this genome)
1) Cholic acid <=> Choloyl-CoA. ATP + Cholic acid + CoA <=> AMP + Diphosphate + Choloyl-CoA (R02794, EC 6.2.1.7). Catalysed by solute carrier family 27 (fatty acid transporter), member 5: SLC27A5 (533016).
2) Choloyl-CoA <=> Taurocholate. Choloyl-CoA + Taurine <=> CoA + Taurocholate (R03720, EC 2.3.1.65). Catalysed by bile acid-CoA:amino acid N-acyltransferase: ACNAT (530653), BAAT (786798).
3) From the product of step 1: Choloyl-CoA <=> Glycocholate. Choloyl-CoA + Glycine <=> CoA + Glycocholate (R03718, EC 2.3.1.65). Catalysed by bile acid-CoA:amino acid N-acyltransferase: ACNAT, BAAT.

Proline biosynthesis, glutamate => proline (module M00015, complete in this genome)
1) L-Glutamate <=> L-Glutamyl 5-phosphate. ATP + L-Glutamate <=> ADP + L-Glutamyl 5-phosphate (R00239, EC 2.7.2.11). Catalysed by delta-1-pyrroline-5-carboxylate synthetase: ALDH18A1 (514759).
2) L-Glutamyl 5-phosphate <=> L-Glutamate 5-semialdehyde. L-Glutamate 5-semialdehyde + Orthophosphate + NADP+ <=> L-Glutamyl 5-phosphate + NADPH + H+ (R03313, EC 1.2.1.41). Catalysed by delta-1-pyrroline-5-carboxylate synthetase: ALDH18A1.
3) L-Glutamate 5-semialdehyde <=> (S)-1-Pyrroline-5-carboxylate. L-Glutamate 5-semialdehyde <=> (S)-1-Pyrroline-5-carboxylate + H2O (R03314). Non-enzymatic.
4) (S)-1-Pyrroline-5-carboxylate <=> L-Proline. Reaction R01251 (PYCR2, PYCR3, PYCR1), as in step 3 of module M00972.

Acylglycerol degradation (module M00098, complete in this genome)
1) Triacylglycerol <=> 1,2-Diacyl-sn-glycerol. Triacylglycerol + H2O <=> 1,2-Diacyl-sn-glycerol + Fatty acid (R02250, EC 3.1.1.3). Catalysed by bile salt-stimulated lipase: CEL (280748); patatin-like phospholipase domain-containing protein 3: 100297709, PNPLA3 (786474); pancreatic triacylglycerol lipase: PNLIP (515764); pancreatic lipase-related protein 1: PNLIPRP1 (616241); pancreatic lipase-related protein 2: PNLIPRP2 (510772); pancreatic lipase-related protein 3: PNLIPRP3 (531271); gastric triacylglycerol lipase: LIPF (281283); patatin-like phospholipase domain-containing protein 2: PNPLA2 (508493); hepatic triacylglycerol lipase: LIPC (535192); endothelial lipase: LIPG (509808).
2) 1,2-Diacyl-sn-glycerol <=> 1-Acylglycerol. 1,2-Diacyl-sn-glycerol + H2O <=> 1-Acylglycerol + Fatty acid (R02687, EC 3.1.1.3). Catalysed by bile salt-stimulated lipase: CEL; patatin-like phospholipase domain-containing protein 3: 100297709, PNPLA3; pancreatic triacylglycerol lipase: PNLIP; pancreatic lipase-related protein 1: PNLIPRP1; pancreatic lipase-related protein 2: PNLIPRP2; pancreatic lipase-related protein 3: PNLIPRP3; gastric triacylglycerol lipase: LIPF; patatin-like phospholipase domain-containing protein 2: PNPLA2; hepatic triacylglycerol lipase: LIPC; endothelial lipase: LIPG.
3) 1-Acylglycerol <=> Glycerol. 1-Acylglycerol + H2O <=> Glycerol + Fatty acid (R01351, EC 3.1.1.23). Catalysed by acylglycerol lipase: MGLL (505290); abhydrolase domain-containing protein 16A: ABHD16A (513252).
